AGORA2 Mycobacterium abscessus M115: Valine, leucine, and isoleucine metabolism
Organism: Mycobacterium abscessus M115
38 reactions and 68 genes.
Reactions are grouped by the subsystem they have in other AGORA2 strains.

reaction | equation | compartment | EC | gene rule | PMID
(S)-2-methylbutanoyl-CoA:enzyme N6-(dihydrolipoyl)lysine S-(2-methylbutanoyl)transferase | 2-methylbutanoyl-CoA(4-) + dihydrolipoamide <=> S-(2-Methylbutanoyl)-dihydrolipoamide + Coenzyme A | cytoplasm | 2.3.1.168 | UUM_RS0105930 or UUM_RS1000000126385 | -
3-methylbutanoyl-CoA:enzyme N6-(dihydrolipoyl)lysine | dihydrolipoamide + Isovaleryl-CoA <=> S-(2-Methylbutanoyl)-dihydrolipoamide + Coenzyme A | cytoplasm | 2.3.1.168 | UUM_RS0105930 or UUM_RS1000000126385 | -
(S)-2-methylbutanoyl-coa[c]:acceptor 2,3-oxidoreductase | 2-methylbutanoyl-CoA(4-) + Flavin adenine dinucleotide oxidized <=> 2-methylcrotonoyl-CoA(4-) + Flavin adenine dinucleotide reduced | cytoplasm | 1.3.8.1, 1.3.8.7, 1.3.99.12 | UUM_RS0120945 or UUM_RS0124575 | -
3-hydroxyisobutyryl-CoA hydrolase | (S)-3-Hydroxyisobutyryl-CoA + Water => 3-hydroxy-2-methylpropanoate + Coenzyme A + proton | cytoplasm | 3.1.2.4 | UUM_RS0120950 | -
3 hydroxyisobutyrate dehydrogenase | 3-hydroxy-2-methylpropanoate + Nicotinamide adenine dinucleotide => 2-methyl-3-oxopropanoate + proton + Nicotinamide adenine dinucleotide - reduced | cytoplasm | 1.1.1.31 | UUM_RS0120785 or UUM_RS0120955 or UUM_RS0100830 or UUM_RS0106510 or UUM_RS0102815 or UUM_RS0106520 or UUM_RS0106790 | -
methylmalonate-semialdehyde dehydrogenase | 2-methyl-3-oxopropanoate + Coenzyme A + Nicotinamide adenine dinucleotide => Carbon dioxide + Nicotinamide adenine dinucleotide - reduced + Propanoyl-CoA | cytoplasm | 1.2.1.27 | UUM_RS0120940 | -
(S)-2-methylbutanoyl-CoA:oxygen 2,3-oxidoreductase | 2 2-methylbutanoyl-CoA(4-) + O2 => 2 2-methylcrotonoyl-CoA(4-) + 2 Water | cytoplasm | 1.3.8.1 | UUM_RS0124570 or UUM_RS0101390 or UUM_RS0111905 or UUM_RS0102485 or UUM_RS0123520 or UUM_RS0112455 or UUM_RS0123585 or UUM_RS0121935 or UUM_RS0115040 or UUM_RS0119755 or UUM_RS0105905 or UUM_RS0111580 or UUM_RS0107925 or UUM_RS0108490 or UUM_RS0123515 or UUM_RS0108905 or UUM_RS0123525 or UUM_RS0123055 or UUM_RS0121825 | -
acyl-CoA dehydrogenase (Isobutiryl-CoA) | 2 isobutyryl-CoA(4-) + O2 => 2 2-Methylprop-2-enoyl-CoA + 2 Water | cytoplasm | 1.3.8.1 | UUM_RS0123515 or UUM_RS0108905 or UUM_RS0123525 or UUM_RS0123055 or UUM_RS0121825 or UUM_RS0112455 or UUM_RS0123585 or UUM_RS0121935 or UUM_RS0119755 or UUM_RS0115040 or UUM_RS0111580 or UUM_RS0105905 or UUM_RS0107925 or UUM_RS0108490 | -
2-Methylpropanoyl-coa[c]:(acceptor) 2,3-oxidoreductase | Flavin adenine dinucleotide oxidized + isobutyryl-CoA(4-) <=> 2-Methylprop-2-enoyl-CoA + Flavin adenine dinucleotide reduced | cytoplasm | 1.3.8.1, 1.3.8.7, 1.3.99.12 | UUM_RS0120945 or UUM_RS0124575 | -
dihydroxy-acid dehydratase (2,3-dihydroxy-3-methylbutanoate) | (R)-2,3-Dihydroxy-3-methylbutanoate => 3-methyl-2-oxobutanoate + Water | cytoplasm | 4.2.1.9 | 1162287.3.108.peg or 1162287.3.13.peg | -
3-methyl-2-oxobutanoate synthase | 3-Carboxy-3-hydroxy-4-methylpentanoate + Coenzyme A + proton <=> 3-methyl-2-oxobutanoate + Acetyl-CoA + Water | cytoplasm | 2.3.3.13, 4.1.3.12 | 1162287.3.4575.peg | -
Valine Transaminase | 2-Oxoglutarate + L-valine <=> 3-methyl-2-oxobutanoate + L-glutamate | cytoplasm | 2.6.1.42, 2.6.1.6 | 1162287.3.2900_18.peg | -
Isoleucine Transaminase | 2-Oxoglutarate + L-isoleucine <=> 3-methyl-2-oxopentanoate + L-glutamate | cytoplasm | 2.6.1.42 | 1162287.3.2900_18.peg | -
Leucine Transaminase | 2-Oxoglutarate + L-leucine <=> 4-methyl-2-oxopentanoate + L-glutamate | cytoplasm | 2.6.1.42, 2.6.1.6, 2.6.1.67 | 1162287.3.2900_18.peg | -
2-oxoisovalerate dehydrogenase (acylating; 4-methyl-2-oxopentaoate) | 4-methyl-2-oxopentanoate + Coenzyme A + Nicotinamide adenine dinucleotide <=> Carbon dioxide + Isovaleryl-CoA + Nicotinamide adenine dinucleotide - reduced | cytoplasm | 1.2.1.25 | - | -
3-Methylbutanoyl-CoA:(acceptor) 2,3-oxidoreductase | Flavin adenine dinucleotide oxidized + Isovaleryl-CoA <=> 3-methylbut-2-enoyl-CoA(4-) + Flavin adenine dinucleotide reduced | cytoplasm | 1.3.8.4 | UUM_RS0107940 or UUM_RS0100585 | -
Methylcrotonyl-CoA carboxylase | 3-methylbut-2-enoyl-CoA(4-) + ATP + Bicarbonate <=> trans-3-methylglutaconyl-CoA(5-) + ADP + proton + hydrogenphosphate | cytoplasm | 6.4.1.4 | UUM_RS0100580 or UUM_RS0107930 or ((UUM_RS0100575 or UUM_RS0121865 or UUM_RS0107935) and unknown gene) | -
(S)-3-Hydroxy-3-methylglutaryl-CoA hydro-lyase | Hydroxymethylglutaryl-CoA <=> trans-3-methylglutaconyl-CoA(5-) + Water | cytoplasm | 4.2.1.18 | UUM_RS0107920 | -
2-methylpropanoyl-coa[c]:enzyme N6-(dihydrolipoyl)lysine | dihydrolipoamide + isobutyryl-CoA(4-) <=> S-(2-Methylpropanoyl)-dihydrolipoamide + Coenzyme A | cytoplasm | 2.3.1.168 | UUM_RS0105930 or UUM_RS1000000126385 | -
(2R,3S)-3-methylmalate:NAD+ oxidoreductase | D-erythro-3-Methylmalate + Nicotinamide adenine dinucleotide => 2-Oxobutanoate + Carbon dioxide + Nicotinamide adenine dinucleotide - reduced | cytoplasm | - | 1162287.3.2693.peg | -
(S)-2-Aceto-2-hydroxybutanoate pyruvate-lyase (carboxylating) | 2-Oxobutanoate + Hydroxy ethyl Thiamin diphosphate <=> (S)-2-Aceto-2-hydroxybutanoate + Thiamine diphosphate | cytoplasm | 2.2.1.6 | 1162287.3.2680_6.peg or 1162287.3.2681_7.peg | -
(S)-2-Aceto-2-hydroxybutanoate isomerase | (S)-2-Aceto-2-hydroxybutanoate <=> (R)-3-Hydroxy-3-methyl-2-oxopentanoate | cytoplasm | 1.1.1.86, 5.4.99.3 | UUM_RS0113445 | -
(R)-2,3-Dihydroxy-3-methylpentanoate:NADP+ oxidoreductase | (R)-2,3-Dihydroxy-3-methylpentanoate + Nicotinamide adenine dinucleotide phosphate <=> (R)-3-Hydroxy-3-methyl-2-oxopentanoate + proton + Nicotinamide adenine dinucleotide phosphate - reduced | cytoplasm | 1.1.1.86 | UUM_RS0113445 | -
ketol-acid reductoisomerase (2-Acetolactate) | (S)-2-Aceto-2-hydroxybutanoate + proton + Nicotinamide adenine dinucleotide phosphate - reduced <=> (R)-2,3-Dihydroxy-3-methylpentanoate + Nicotinamide adenine dinucleotide phosphate | cytoplasm | 1.1.1.86 | 1162287.3.2682.peg | -
Dihydroxy-acid dehydratase (2,3-dihydroxy-3-methylpentanoate) | (R)-2,3-Dihydroxy-3-methylpentanoate => 3-methyl-2-oxopentanoate + Water | cytoplasm | 4.2.1.9 | 1162287.3.108.peg or 1162287.3.13.peg | -
pyruvatethiamin diphosphate acetaldehydetransferase | proton + Pyruvate + Thiamine diphosphate => Carbon dioxide + Hydroxy ethyl Thiamin diphosphate | cytoplasm | 2.2.1.6 | (UUM_RS0113435 and UUM_RS0113440) or UUM_RS0114935 or (UUM_RS0105940 and UUM_RS0105935) | -
2-Acetolactate pyruvate-lyase (carboxylating) | (S)-2-Acetolactate + Thiamine diphosphate <=> Hydroxy ethyl Thiamin diphosphate + Pyruvate | cytoplasm | 2.2.1.6 | 1162287.3.2680_6.peg or 1162287.3.2681_7.peg | -
Lipoamide synthase | S-Acetyldihydrolipoamide + Thiamine diphosphate => Hydroxy ethyl Thiamin diphosphate + lipoamide | cytoplasm | 1.2.4.1 | UUM_RS0114935 or (UUM_RS0105935 and UUM_RS0105940) | -
3-isopropylmalate dehydrogenase (EC 1.1.1.85) | 3-Carboxy-2-hydroxy-4-methylpentanoate + Nicotinamide adenine dinucleotide <=> 3-Carboxy-4-methyl-2-oxopentanoate + proton + Nicotinamide adenine dinucleotide - reduced | cytoplasm | 1.1.1.85 | 1162287.3.2693.peg | -
2-Oxo-4-methyl-3-carboxypentanoate decarboxylation | 3-Carboxy-4-methyl-2-oxopentanoate + proton => 4-methyl-2-oxopentanoate + Carbon dioxide | cytoplasm | 1.1.1.85 | - | -
3-isopropylmalate dehydratase | 3-Carboxy-2-hydroxy-4-methylpentanoate <=> 2-Isopropylmaleate + Water | cytoplasm | 4.2.1.33 | 1162287.3.1156_15.peg or 1162287.3.1157_16.peg or 1162287.3.2702_15.peg or 1162287.3.2703_16.peg | -
2-isopropylmalate hydratase | 2-Isopropylmaleate + Water <=> 3-Carboxy-3-hydroxy-4-methylpentanoate | cytoplasm | 4.2.1.33 | 1162287.3.1156_15.peg or 1162287.3.1157_16.peg or 1162287.3.2702_15.peg or 1162287.3.2703_16.peg | -
ketol-acid reductoisomerase (2,3-dihydroxy-3-methylbutanoate) | (R)-2,3-Dihydroxy-3-methylbutanoate + Nicotinamide adenine dinucleotide phosphate <=> (S)-2-Acetolactate + proton + Nicotinamide adenine dinucleotide phosphate - reduced | cytoplasm | 1.1.1.86 | 1162287.3.2682.peg | -
(S)-2-Acetolactate isomerase | (S)-2-Acetolactate <=> 2-Oxo-3-hydroxyisovalerate | cytoplasm | 5.4.99.3, 1.1.1.86 | 1162287.3.2682.peg | -
ketol-acid reductoisomerase (2,3-dihydroxy-3-methylbutanoate) | (R)-2,3-Dihydroxy-3-methylbutanoate + Nicotinamide adenine dinucleotide phosphate <=> 2-Oxo-3-hydroxyisovalerate + proton + Nicotinamide adenine dinucleotide phosphate - reduced | cytoplasm | 1.1.1.86 | 1162287.3.2682.peg | -
2-Methylacetyl-CoA thiolase | 2-methylacetoacetyl-CoA(4-) + Coenzyme A => Acetyl-CoA + Propanoyl-CoA | cytoplasm | 2.3.1.16 | UUM_RS0106785 or UUM_RS0123490 or UUM_RS0106720 or UUM_RS0122810 or UUM_RS0101005 or UUM_RS0115035 or UUM_RS0112760 or UUM_RS0117595 or UUM_RS0120925 or UUM_RS0107385 | -
methylmalonate-semialdehyde dehydrogenase (malonic semialdehyde) | Coenzyme A + 3-oxopropanoate + Nicotinamide adenine dinucleotide => Acetyl-CoA + Carbon dioxide + Nicotinamide adenine dinucleotide - reduced | cytoplasm | 1.2.1.27 | UUM_RS0120940 | -
3-oxoacid CoA-transferase (Succinyl-CoA: acetoacetate) | Acetoacetate + Succinyl-CoA => Acetoacetyl-CoA + Succinate | cytoplasm | 2.8.3.5 | - | -

Genes: UUM_RS0113445, UUM_RS0105930, UUM_RS1000000126385, UUM_RS0120945, UUM_RS0124575, UUM_RS0120950, 1162287.3.4575.peg, 1162287.3.2680_6.peg, 1162287.3.2681_7.peg, UUM_RS0113435, UUM_RS0113440, UUM_RS0114935, UUM_RS0105940, UUM_RS0105935, UUM_RS0124570, UUM_RS0101390, UUM_RS0111905, UUM_RS0102485, UUM_RS0123520, UUM_RS0112455, UUM_RS0123585, UUM_RS0121935, UUM_RS0115040, UUM_RS0119755, UUM_RS0105905, UUM_RS0111580, UUM_RS0107925, UUM_RS0108490, UUM_RS0123515, UUM_RS0108905, UUM_RS0123525, UUM_RS0123055, UUM_RS0121825, UUM_RS0107940, UUM_RS0100585, 1162287.3.2682.peg, 1162287.3.108.peg, 1162287.3.13.peg, UUM_RS0120785, UUM_RS0120955, UUM_RS0100830, UUM_RS0106510, UUM_RS0102815, UUM_RS0106520, UUM_RS0106790, 1162287.3.2900_18.peg, 1162287.3.2693.peg, 1162287.3.1156_15.peg, 1162287.3.1157_16.peg, 1162287.3.2702_15.peg, 1162287.3.2703_16.peg, UUM_RS0106785, UUM_RS0123490, UUM_RS0106720, UUM_RS0122810, UUM_RS0101005, UUM_RS0115035, UUM_RS0112760, UUM_RS0117595, UUM_RS0120925, UUM_RS0107385, UUM_RS0100580, UUM_RS0107930, UUM_RS0100575, UUM_RS0121865, UUM_RS0107935, UUM_RS0107920, UUM_RS0120940